Fructose and mannose metabolism - Halomonas sp. A40-4
KEGG pathway hspe00051
Organism: Halomonas sp. A40-4 (Prokaryotes > Bacteria > other Gammaproteobacteria > Halomonas)
Projected from a reference pathway through KEGG orthologs, so not all of it need apply to this organism.
Only part of this genome's gene assignments is listed here.
Class: Metabolism > Carbohydrate metabolism

Reactions
  D-Fructose 1,6-bisphosphate <=> D-Glyceraldehyde 3-phosphate. D-Fructose 1,6-bisphosphate <=> Glycerone phosphate + D-Glyceraldehyde 3-phosphate (R01068, EC 4.1.2.13). Catalysed by fructose-bisphosphate aldolase, class I: IT895_16610.
  D-Fructose 1-phosphate <=> Glycerone phosphate + D-Glyceraldehyde (R02568, EC 4.1.2.13). Catalysed by fructose-bisphosphate aldolase, class I: IT895_16610.
  D-Fructose 1-phosphate => D-Fructose 1,6-bisphosphate. ATP + D-Fructose 1-phosphate <=> ADP + D-Fructose 1,6-bisphosphate (R13203, EC 2.7.1.56). Catalysed by 1-phosphofructokinase: pfkB (IT895_07300).
  Mannitol <=> D-Fructose. Mannitol + NAD+ <=> D-Fructose + NADH + H+ (R00868, EC 1.1.1.67). Catalysed by mannitol 2-dehydrogenase: IT895_13140.
